Pseudomonas_putida_GB-1_SEED_model (yw595/SEED): Glycolysis and Gluconeogenesis
Organism: Pseudomonas putida
6 reactions and 6 genes.

1. 2-Phospho-D-glycerate hydro-lyase (rxn00459), EC 4.2.1.11
   2-Phospho-D-glycerate ⇌ H2O + Phosphoenolpyruvate  (cytosol)
   Genes: peg.1158

2. D-Fructose-1,6-bisphosphate 1-phosphohydrolase (rxn00549), EC 3.1.3.11
   H2O + D-fructose-1,6-bisphosphate → Phosphate + H+ + D-fructose-6-phosphate  (cytosol)
   Genes: peg.5058

3. 2-Phospho-D-glycerate 2,3-phosphomutase (rxn01106), EC 5.4.2.4
   2-Phospho-D-glycerate ⇌ 3-Phosphoglycerate  (cytosol)
   Genes: peg.5075

4. ATP:3-phospho-D-glycerate 1-phosphotransferase (rxn01100), EC 2.7.2.3
   ATP + H+ + 3-Phosphoglycerate ⇌ ADP + 1,3-Bisphospho-D-glycerate  (cytosol)
   Genes: peg.4980

5. D-Glyceraldehyde-3-phosphate:NAD+ oxidoreductase(phosphorylating) (rxn00781), EC 1.2.1.13
   NAD + Phosphate + Glyceraldehyde3-phosphate ⇌ NADH + 1,3-Bisphospho-D-glycerate  (cytosol)
   Genes: peg.1002

6. D-Glyceraldehyde-3-phosphate:NADP+ oxidoreductase(phosphorylating) (rxn00782), EC 1.2.1.12
   NADPH + 1,3-Bisphospho-D-glycerate → NADP + Phosphate + Glyceraldehyde3-phosphate  (cytosol)
   Genes: peg.1677